AGORA2 Streptococcus agalactiae MRI Z1 205: Galactose metabolism
Organism: Streptococcus agalactiae MRI Z1 205
9 reactions and 10 genes.

1. 2-dehydro-3-deoxy-6-phosphogalactonate aldolase (DDPGALA), EC 4.1.2.21
   2-Dehydro-3-deoxy-D-galactonate 6-phosphate ⇌ Glyceraldehyde 3-phosphate + Pyruvate  (cytosol)
   Genes: SAG0118_RS0109460 or folB [WP_000358071.1]

2. Tagatose-bisphosphate aldolase (TGBPA), EC 4.1.2.40
   D-Tagatose 1,6-biphosphate ⇌ Dihydroxyacetone phosphate + Glyceraldehyde 3-phosphate  (cytosol)
   Genes: SAG0118_RS0106755

3. galactose-6-phosphate isomerase (GAL6PI), EC 5.3.1.26
   6-Phospho-D-galactose ⇌ D-Tagatose 6-phosphate  (cytosol)
   Genes: SAG0118_RS0106740 or SAG0118_RS0106745

4. Galactokinase (GALK), EC 2.7.1.6
   ATP + D-Galactose → ADP + D-galactopyranose 1-phosphate + H+  (cytosol)

5. Galactose-1-Phosphate Uridylyltransferase (GALT), EC 2.7.7.10, 2.7.7.64
   D-galactopyranose 1-phosphate + H+ + UTP ⇌ Diphosphate + UDP-D-galactose(2-)  (cytosol)
   Genes: SAG0118_RS0102675

6. UDPglucose 4-Epimerase (UDPG4E), EC 5.1.3.2
   UDPglucose ⇌ UDP-D-galactose(2-)  (cytosol)
   Genes: SAG0118_RS0106780

7. UDPglucose-Hexose-1-Phosphate Uridylyltransferase (UGLT), EC 2.7.7.12
   D-galactopyranose 1-phosphate + UDPglucose ⇌ D-Glucose 1-phosphate + UDP-D-galactose(2-)  (cytosol)

8. UTP-Glucose-1-Phosphate Uridylyltransferase (GALU), EC 2.7.7.9
   D-Glucose 1-phosphate + H+ + UTP ⇌ Diphosphate + UDPglucose  (cytosol)
   Genes: SAG0118_RS0100050 or galU [WP_000868271.1]

9. 1,4-Lactone hydroxyacylhydrolase (LHAH)
   1,4-Lactone + H2O ⇌ 4-Hydroxyacid + H+  (cytosol)
   Genes: WP_000240202.1

Genes: SAG0118_RS0109460, folB, SAG0118_RS0106740, SAG0118_RS0106745, SAG0118_RS0102675, SAG0118_RS0100050, galU, WP_000240202.1, SAG0118_RS0106755, SAG0118_RS0106780